Organism: Rattus norvegicus
Category: Metabolic

Steps
1. NADH + Dihydroxyacetone phosphate + Hydrogen Ion => NAD + Glycerol 3-phosphate; catalysed by Glycerol-3-phosphate dehydrogenase [NAD(+)], cytoplasmic (Gpd1l)
2. Palmitoleyl-CoA + Glycerol 3-phosphate => Coenzyme A + LPA(16:1(9Z)/0:0); catalysed by Glycerol-3-phosphate acyltransferase 2, mitochondrial (Gpat2)
3. Transport: LPA(16:1(9Z)/0:0) [Mitochondrial Outer Membrane] => LPA(16:1(9Z)/0:0) [Endoplasmic Reticulum Membrane]
4. LPA(16:1(9Z)/0:0) + Eicosatetraenoyl-CoA => Coenzyme A + PA(16:1(9Z)/20:4(8Z,11Z,14Z,17Z)); catalysed by 1-acylglycerol-3-phosphate O-acyltransferase 1
5. Water + PA(16:1(9Z)/20:4(8Z,11Z,14Z,17Z)) => DG(16:1(9Z)/20:4(8Z,11Z,14Z,17Z)/0:0) + Phosphate; catalysed by Lipin 2
6. DG(16:1(9Z)/20:4(8Z,11Z,14Z,17Z)/0:0) + Erucoyl-CoA => Coenzyme A + TG(16:1(9Z)/20:4(8Z,11Z,14Z,17Z)/22:1(13Z)); catalysed by Diacylglycerol O-acyltransferase (Dgat1)

Linked pathways
Glycolysis via Dihydroxyacetone phosphate

Proteins
Glycerol-3-phosphate dehydrogenase [NAD(+)] (Gpd1l, D3ZAP9); Glycerol-3-phosphate acyltransferase 2, mitochondrial (Gpat2, D3ZI76); 1-acylglycerol-3-phosphate O-acyltransferase 1; Lipin 2; Diacylglycerol O-acyltransferase 1 (Dgat1, Q9ERM3)

Metabolites
Coenzyme A; DG(16:1(9Z)/20:4(8Z,11Z,14Z,17Z)/0:0); Dihydroxyacetone phosphate; Eicosatetraenoyl-CoA; Erucoyl-CoA; Glycerol 3-phosphate; Hydrogen Ion; LPA(16:1(9Z)/0:0); NAD; NADH; PA(16:1(9Z)/20:4(8Z,11Z,14Z,17Z)); Palmitoleyl-CoA; Phosphate; TG(16:1(9Z)/20:4(8Z,11Z,14Z,17Z)/22:1(13Z)); Water

Summary
A triglyceride (TG, triacylglycerol, TAG, or triacylglyceride) is an ester derived from glycerol and three fatty acids. Triglycerides are the main constituents of body fat in humans and other animals, as well as vegetable fat. They are also present in the blood to enable the bidirectional transference of adipose fat and blood glucose from the liver, and are a major component of human skin oils (Wikipedia). De novo biosynthesis of triglycerides is also known as the phosphatidic acid pathway, and it is mainly associated with the liver and adipose tissue. All membrane-localized enzymes are coloured dark green in the image. First, dihydroxyacetone phosphate (or glycerone phosphate) from glycolysis is used by the cytosolic enzyme glycerol-3-phosphate dehydrogenase [NAD(+)] to synthesize sn-glycerol 3-phosphate. Second, the mitochondrial outer membrane enzyme glycerol-3-phosphate acyltransferase esterifies an acyl-group to the sn-1 position of sn-glycerol 3-phosphate to form 1-acyl-sn-glycerol 3-phosphate (lysophosphatidic acid or LPA). The next three steps are localized to the endoplasmic reticulum membrane. The enzyme 1-acyl-sn-glycerol-3-phosphate acyltransferase converts LPA into phosphatidic acid (1,2-diacyl-sn-glycerol 3-phosphate) by esterifying an acyl-group to the sn-2 position of the glycerol backbone. Next, magnesium-dependent phosphatidate phosphatase catalyzes the conversion of phosphatidic acid into diacylglycerol. Last, the enzyme diacylglycerol O-acyltransferase synthesizes triacylglycerol from diacylglycerol and a fatty acyl-CoA.

Pathway: De Novo Triacylglycerol Biosynthesis TG(16:1(9Z)/20:4(8Z,11Z,14Z,17Z)/22:1(13Z)) (SMP0089747, PW090767)